Pathway: Quorum sensing - Campylobacter coli 15-537360
KEGG pathway ccq02024
Organism: Campylobacter coli 15-537360 (Prokaryotes > Bacteria > Campylobacterota > Campylobacter)
Derived from the reference map by orthology, which does not show that the pathway is active here.
Class: Cellular Processes > Cellular community - prokaryotes

[Interactions and regulation (reference wiring, genes placed by orthology)]
luxS is linked to R-THMF (relation type not given).

[Genes]
luxS (N149_1138): S-ribosylhomocysteine lyase [K07173; EC 4.4.1.21]
N149_0343: anthranilate synthase component I family protein [K01657; EC 4.1.3.27]
N149_0670: 3-deoxy-7-phosphoheptulonate synthase class II [K01626; EC 2.5.1.54]
trbB (N149_01970): P-type conjugative transfer ATPase TrbB [K20527; EC 7.4.2.8]
N149_01975: conjugal transfer protein TrbC [K20528]
N149_01980: conjugal transfer protein TrbD [K20529]
N149_01985: conjugal transfer protein TrbE [K20530; EC 7.4.2.8]
trbJ (N149_02000): P-type conjugative transfer protein TrbJ [K20266]
trbL (N149_02010): P-type conjugative transfer protein TrbL [K07344]
N149_02015: conjugal transfer protein TrbF [K20531]
trbG (N149_02020): P-type conjugative transfer protein TrbG [K20532]
N149_02030: conjugal transfer protein TrbI [K20533]
N149_0681: extracellular solute-binding protein [K02055]
N149_0685: ABC transporter permease subunit [K02053]
N149_0684: ABC transporter permease [K02054]
N149_0686: ATP-binding cassette domain-containing protein [K02052]
N149_0953: ABC transporter substrate-binding protein [K01999]
N149_0954: ABC transporter substrate-binding protein [K01999]
N149_0952: branched-chain amino acid ABC transporter permease [K01997]
N149_0951: branched-chain amino acid ABC transporter permease [K01998]
N149_0950: ATP-binding cassette domain-containing protein [K01995]
N149_0949: ATP-binding cassette domain-containing protein [K01996]
N149_0796: Fur family transcriptional regulator [K09823]
ribA (N149_0929): GTP cyclohydrolase II [K01497; EC 3.5.4.25]
ribD (N149_0131): bifunctional diaminohydroxyphosphoribosylaminopyrimidine deaminase/5-amino-6-(5-phosphoribosylamino)uracil reductase RibD [K11752; EC 3.5.4.26, 1.1.1.193]
cmeC (N149_0362): multidrug efflux transporter outer membrane subunit CmeC [K18139]
yidC (N149_0811): membrane protein insertase YidC [K03217]
secE (N149_0474): preprotein translocase subunit SecE [K03073]
secG (N149_0231): preprotein translocase subunit SecG [K03075]
secY (N149_1639): preprotein translocase subunit SecY [K03076]
yajC (N149_1035): preprotein translocase subunit YajC [K03210]
secA (N149_0826): preprotein translocase subunit SecA [K03070; EC 7.4.2.8]
ftsY (N149_1150): signal recognition particle-docking protein FtsY [K03110]
N149_0663: signal recognition particle protein [K03106; EC 3.6.5.4]
